iCTH736 (maranasgroup/iCTH669): Glycine and Serine Metabolism
Organism: an organism or community that the file does not name
4 reactions and 5 genes.
The model file names no subsystems; reactions are grouped by the subsystem or pathway that their identifiers have in BiGG, VMH, KEGG or MetaCyc, so a group may be only a fragment of its pathway.

- Acetyl CoA c + Glycine_c <=> L 2 Amino acetoacetate c + CoA_c in the cytosol. Glycine C-acetyltransferase (EC 2.3.1.29), encoded by CLO1313_RS11210_CDS_1.
- Glycine_c + H2O_c + 5 10 Methylenetetrahydrofolate c <=> L Serine c + Tetrahydrofolate_c in the cytosol. Glycine hydroxymethyltransferase, reversible (EC 2.1.2.1), encoded by CLO1313_RS05865_CDS_1.
- ATP_c + Glycerate_c => 2 Phospho D glycerate c + ADP_c + H plus c in the cytosol. Glycerate kinase (EC 2.7.1.31, 2.7.1.-), encoded by CLO1313_RS11965_CDS_1.
- L Aspartate4 semialdehyde c + H plus c + NADH_c => L Homoserine c + NAD_c in the cytosol. Homoserine dehydrogenase  NADH   irreversible (EC 1.1.1.3), encoded by CLO1313_RS09815_CDS_1 or CLO1313_RS04475_CDS_1.

Genes: CLO1313_RS11210_CDS_1, CLO1313_RS05865_CDS_1, CLO1313_RS09815_CDS_1, CLO1313_RS04475_CDS_1, CLO1313_RS11965_CDS_1